One subsystem of SRR9205553.asm1 (Gibbons-Lab/2021_microbiome_course_data), a genome-scale metabolic model of an organism or community that the file does not name: 44 reactions and 34 genes.
The model file names no subsystems; reactions are grouped by the subsystem or pathway that their identifiers have in BiGG, VMH, KEGG or MetaCyc, so a group may be only a fragment of its pathway.

1. 3-hydroxyacyl-[acyl-carrier-protein] dehydratase (n-C8:0), EC 2.3.1.-, 2.3.1.85, 2.3.1.86, 4.2.1.58, 4.2.1.59, 4.2.1.61
   (R)-3-Hydroxyoctanoyl-[acyl-carrier protein] → H2O + Trans-Oct-2-enoyl-[acyl-carrier protein]  (cytosol)
   Genes: k141_55_68
   KEGG R04537; MetaNetX MNXR94888

2. Enoyl-[acyl-carrier-protein] reductase (NADH) (n-C8:0), EC 2.3.1.-
   H+ + NADH + Trans-Oct-2-enoyl-[acyl-carrier protein] → NAD+ + Octanoyl-ACP (n-C8:0ACP)  (cytosol)
   Genes: k141_26_15
   MetaNetX MNXR97867

3. Fatty-acyl-ACP hydrolase, EC 3.1.2.21
   H2O + Octanoyl-ACP (n-C8:0ACP) → Acyl carrier protein + H+ + Octanoate (n-C8:0)  (cytosol)
   MetaNetX MNXR99125

4. Acyl-[acyl-carrier-protein] synthetase  (n-C14:1), EC 6.2.1.20
   Acyl carrier protein + ATP + Tetradecenoate (n-C14:1) → AMP + Diphosphate + Cis-tetradec-7-enoyl-[acyl-carrier protein] (n-C14:1)  (cytosol)
   Genes: k141_45_90 or k141_59_11 or (k141_113_171 and k141_59_11) or (k141_59_11 and k141_65_6)
   MetaNetX MNXR95141

5. Acyl-[acyl-carrier-protein] synthetase  (n-C16:1)
   Acyl carrier protein + ATP + Hexadecenoate (n-C16:1) → AMP + Cis-hexadec-9-enoyl-[acyl-carrier protein] (n-C16:1) + Diphosphate  (cytosol)
   Genes: k141_45_90 or k141_59_11 or (k141_113_171 and k141_59_11) or (k141_59_11 and k141_65_6)
   MetaNetX MNXR95143

6. Acyl-[acyl-carrier-protein] synthetase  (n-C12:0), EC 6.2.1.
   Acyl carrier protein + ATP + Dodecanoate (n-C12:0) → AMP + Dodecanoyl-ACP (n-C12:0ACP) + Diphosphate  (cytosol)
   Genes: k141_45_90 or k141_59_11 or (k141_113_171 and k141_59_11) or (k141_59_11 and k141_65_6)
   MetaNetX MNXR95146

7. Acyl-[acyl-carrier-protein] synthetase  (n-C8:0), EC 6.2.1.
   Acyl carrier protein + ATP + Octanoate (n-C8:0) → AMP + Octanoyl-ACP (n-C8:0ACP) + Diphosphate  (cytosol)
   Genes: k141_45_90 or k141_59_11 or (k141_113_171 and k141_59_11) or (k141_59_11 and k141_65_6)
   MetaNetX MNXR95148

8. D-alanine-D-alanine ligase (reversible), EC 6.3.2.4
   2 D-Alanine + ATP ⇌ ADP + D-Alanyl-D-alanine + H+ + Phosphate  (cytosol)
   Genes: k141_36_153 or k141_59_356
   Rhea 11224, 11225; KEGG R01150; MetaNetX MNXR95678

9. UDP-N-acetylmuramoyl-L-alanyl-D-glutamyl-meso-2,6-diaminopimeloyl-D-alanyl-D-alanine synthetase, EC 6.3.2.10
   D-Alanyl-D-alanine + ATP + UDP-N-acetylmuramoyl-L-alanyl-D-gamma-glutamyl-meso-2,6-diaminopimelate → ADP + H+ + Phosphate + UDP-N-acetylmuramoyl-L-alanyl-D-glutamyl-meso-2,6-diaminopimeloyl-D-alanyl-D-alanine  (cytosol)
   Genes: k141_59_292
   MetaNetX MNXR105094

10. Phospho-N-acetylmuramoyl-pentapeptide-transferase (meso-2,6-diaminopimelate), EC 2.7.8.13
   Undecaprenyl phosphate + UDP-N-acetylmuramoyl-L-alanyl-D-glutamyl-meso-2,6-diaminopimeloyl-D-alanyl-D-alanine → Undecaprenyl-diphospho-N-acetylmuramoyl-L-alanyl-D-glutamyl-meso-2,6-diaminopimeloyl-D-alanyl-D-alanine + UMP  (cytosol)
   Genes: k141_59_109
   MetaNetX MNXR102373

11. UDP-N-acetylglucosamine-N-acetylmuramyl-(pentapeptide)pyrophosphoryl-undecaprenol N-acetylglucosamine transferase, EC 2.4.1.227
   UDP-N-acetyl-D-glucosamine + Undecaprenyl-diphospho-N-acetylmuramoyl-L-alanyl-D-glutamyl-meso-2,6-diaminopimeloyl-D-alanyl-D-alanine → H+ + Undecaprenyl-diphospho-N-acetylmuramoyl-(N-acetylglucosamine)-L-ala-D-glu-meso-2,6-diaminopimeloyl-D-ala-D-ala + UDP  (cytosol)
   Genes: k141_59_106
   Rhea 31227, 31228; KEGG R05032, R06174; MetaNetX MNXR139325

12. Fatty-acid-CoA ligase (decanoate transport via vectoral Co-A coupling)
   ATP [cytosol] + CoA [cytosol] + Decanoate (n-C10:0) [periplasm] + H+ [periplasm] → AMP [cytosol] + Decanoyl-CoA (n-C10:0CoA) [cytosol] + H+ [cytosol] + Diphosphate [cytosol]
   Genes: k141_45_90 or k141_59_407 or k141_73_58 or k141_89_352
   MetaNetX MNXR99142

13. Fatty-acid-CoA thioesterase (decanoate), EC 3.1.2.2
   Decanoyl-CoA (n-C10:0CoA) + H2O → CoA + Decanoate (n-C10:0) + H+  (cytosol)
   MetaNetX MNXR99127

14. Fatty-acid-CoA ligase (dodecanoate transport via vectoral Co-A coupling)
   ATP [cytosol] + CoA [cytosol] + Dodecanoate (n-C12:0) [periplasm] + H+ [periplasm] → AMP [cytosol] + Dodecanoyl-CoA (n-C12:0CoA) [cytosol] + H+ [cytosol] + Diphosphate [cytosol]
   Genes: k141_45_90 or k141_59_407 or k141_73_58 or k141_89_352
   MetaNetX MNXR99144

15. Fatty-acid-CoA thioesterase (dodecanoate), EC 3.1.2.2
   Dodecanoyl-CoA (n-C12:0CoA) + H2O → CoA + Dodecanoate (n-C12:0) + H+  (cytosol)
   MetaNetX MNXR99128

16. Fatty-acid-CoA ligase (tetradecanoate transport via vectoral Co-A coupling)
   ATP [cytosol] + CoA [cytosol] + H+ [periplasm] + Tetradecanoate (n-C14:0) [periplasm] → AMP [cytosol] + H+ [cytosol] + Diphosphate [cytosol] + Tetradecanoyl-CoA (n-C14:0CoA) [cytosol]
   Genes: k141_45_90 or k141_59_407 or k141_73_58 or k141_89_352
   MetaNetX MNXR99147

17. Fatty-acid-CoA thioesterase (tetradecanoate), EC 3.1.2.2
   H2O + Tetradecanoyl-CoA (n-C14:0CoA) → CoA + H+ + Tetradecanoate (n-C14:0)  (cytosol)
   MetaNetX MNXR99129

18. Fatty-acid-CoA ligase (tetradecenoate transport via vectoral Co-A coupling)
   ATP [cytosol] + CoA [cytosol] + H+ [periplasm] + Tetradecenoate (n-C14:1) [periplasm] → AMP [cytosol] + H+ [cytosol] + Diphosphate [cytosol] + Tetradecenoyl-CoA (n-C14:1CoA) [cytosol]
   Genes: k141_45_90 or k141_59_407 or k141_73_58 or k141_89_352
   MetaNetX MNXR99149

19. Fatty-acid-CoA thioesterase (tetradecenoate)
   H2O + Tetradecenoyl-CoA (n-C14:1CoA) → CoA + H+ + Tetradecenoate (n-C14:1)  (cytosol)
   MetaNetX MNXR99130

20. Fatty-acid-CoA ligase (hexadecanoate transport via vectoral Co-A coupling)
   ATP [cytosol] + CoA [cytosol] + H+ [periplasm] + Hexadecanoate (n-C16:0) [periplasm] → AMP [cytosol] + H+ [cytosol] + Palmitoyl-CoA (n-C16:0CoA) [cytosol] + Diphosphate [cytosol]
   Genes: k141_45_90 or k141_59_407 or k141_73_58 or k141_89_352
   Rhea 51716, 51717; MetaNetX MNXR99155

21. Fatty-acid-CoA thioesterase (hexadecanoate), EC 3.1.2.2, 3.1.2.22
   H2O + Palmitoyl-CoA (n-C16:0CoA) → CoA + H+ + Hexadecanoate (n-C16:0)  (cytosol)
   Rhea 16645, 16646; KEGG R01274; MetaNetX MNXR99131

22. Fatty-acid-CoA ligase (hexadecenoate transport via vectoral Co-A coupling)
   ATP [cytosol] + CoA [cytosol] + H+ [periplasm] + Hexadecenoate (n-C16:1) [periplasm] → AMP [cytosol] + H+ [cytosol] + Hexadecenoyl-CoA (n-C16:1CoA) [cytosol] + Diphosphate [cytosol]
   Genes: k141_45_90 or k141_59_407 or k141_73_58 or k141_89_352
   MetaNetX MNXR99158

23. Fatty-acid-CoA thioesterase (hexadecenoate)
   H2O + Hexadecenoyl-CoA (n-C16:1CoA) → CoA + H+ + Hexadecenoate (n-C16:1)  (cytosol)
   MetaNetX MNXR99132

24. Fatty-acid-CoA ligase (octadecanoate transport via vectoral Co-A coupling)
   ATP [cytosol] + CoA [cytosol] + H+ [periplasm] + Octadecanoate (n-C18:0) [periplasm] → AMP [cytosol] + H+ [cytosol] + Diphosphate [cytosol] + Stearoyl-CoA (n-C18:0CoA) [cytosol]
   Genes: k141_45_90 or k141_59_407 or k141_73_58 or k141_89_352
   Rhea 51720, 51721; MetaNetX MNXR99167

25. Fatty-acid-CoA ligase (octadecenoate transport via vectoral Co-A coupling)
   ATP [cytosol] + CoA [cytosol] + H+ [periplasm] + Octadecenoate (n-C18:1) [periplasm] → AMP [cytosol] + H+ [cytosol] + Octadecenoyl-CoA (n-C18:1CoA) [cytosol] + Diphosphate [cytosol]
   Genes: k141_45_90 or k141_59_407 or k141_73_58 or k141_89_352
   MetaNetX MNXR99173

26. Fatty-acid-CoA thioesterase (octadecenoate)
   H2O + Octadecenoyl-CoA (n-C18:1CoA) → CoA + H+ + Octadecenoate (n-C18:1)  (cytosol)
   MetaNetX MNXR99134

27. Fatty-acid-CoA ligase (hexanoate transport via vectoral Co-A coupling)
   ATP [cytosol] + CoA [cytosol] + H+ [periplasm] + Hexanoate (n-C6:0) [periplasm] → AMP [cytosol] + H+ [cytosol] + Hexanoyl-CoA (n-C6:0CoA) [cytosol] + Diphosphate [cytosol]
   Genes: k141_45_90 or k141_59_407 or k141_73_58 or k141_89_352
   MetaNetX MNXR99204

28. Fatty-acid-CoA thioesterase (hexanoate)
   H2O + Hexanoyl-CoA (n-C6:0CoA) → CoA + H+ + Hexanoate (n-C6:0)  (cytosol)
   MetaNetX MNXR99139

29. Fatty-acid-CoA ligase (octanoate transport via vectoral Co-A coupling)
   ATP [cytosol] + CoA [cytosol] + H+ [periplasm] + Octanoate (n-C8:0) [periplasm] → AMP [cytosol] + H+ [cytosol] + Octanoyl-CoA (n-C8:0CoA) [cytosol] + Diphosphate [cytosol]
   Genes: k141_45_90 or k141_59_407 or k141_73_58 or k141_89_352
   Rhea 51824, 51825; MetaNetX MNXR99206

30. Glucosamine-1-phosphate N-acetyltransferase, EC 2.3.1.157, 2.3.1.4
   Acetyl-CoA + D-Glucosamine 1-phosphate → N-Acetyl-D-glucosamine 1-phosphate + CoA + H+  (cytosol)
   Genes: k141_117_95 or k141_20_59 or k141_36_130
   MetaNetX MNXR99841

31. UDP-N-acetylglucosamine diphosphorylase, EC 2.7.7.23
   N-Acetyl-D-glucosamine 1-phosphate + H+ + UTP → Diphosphate + UDP-N-acetyl-D-glucosamine  (cytosol)
   Genes: k141_117_95 or k141_20_59 or k141_36_130
   MetaNetX MNXR105033

32. UDP-N-acetylglucosamine 1-carboxyvinyltransferase, EC 2.5.1.7
   Phosphoenolpyruvate + UDP-N-acetyl-D-glucosamine → Phosphate + UDP-N-acetyl-3-O-(1-carboxyvinyl)-D-glucosamine  (cytosol)
   Genes: k141_22_16
   Rhea 18681, 18682; KEGG R00660; MetaNetX MNXR105032

33. UDP-N-acetylenolpyruvoylglucosamine reductase, EC 1.3.1.98
   H+ + NADPH + UDP-N-acetyl-3-O-(1-carboxyvinyl)-D-glucosamine → NADP+ + UDP-N-acetylmuramate  (cytosol)
   Genes: k141_36_12 or k141_81_166
   Rhea 12248, 12249; KEGG R03192; MetaNetX MNXR141027

34. UDP-N-acetylmuramoyl-L-alanine synthetase, EC 6.3.2.8
   L-Alanine + ATP + UDP-N-acetylmuramate → ADP + H+ + Phosphate + UDP-N-acetylmuramoyl-L-alanine  (cytosol)
   Genes: k141_59_105 or k141_59_108
   Rhea 23372, 23373; KEGG R03193; MetaNetX MNXR141024

35. UDP-N-acetylmuramoyl-L-alanyl-D-glutamate synthetase, EC 6.3.2.9
   ATP + D-Glutamate + UDP-N-acetylmuramoyl-L-alanine → ADP + H+ + Phosphate + UDP-N-acetylmuramoyl-L-alanyl-D-glutamate  (cytosol)
   Genes: k141_59_108
   Rhea 16429, 16430; KEGG R02783; MetaNetX MNXR105038

36. UDP-N-acetylmuramoyl-L-alanyl-D-glutamyl-meso-2,6-diaminopimelate synthetase, EC 6.3.2.13
   Meso-2,6-Diaminoheptanedioate + ATP + UDP-N-acetylmuramoyl-L-alanyl-D-glutamate → ADP + H+ + Phosphate + UDP-N-acetylmuramoyl-L-alanyl-D-gamma-glutamyl-meso-2,6-diaminopimelate  (cytosol)
   Genes: k141_59_110
   MetaNetX MNXR105013

37. UTP-glucose-1-phosphate uridylyltransferase (irreversible), EC 2.7.7.64, 2.7.7.9
   D-Glucose 1-phosphate + H+ + UTP → Diphosphate + UDPglucose  (cytosol)
   Genes: k141_117_95 or k141_25_61
   Rhea 19889, 19890; KEGG R00289; MetaNetX MNXR143121

38. Glutamine-fructose-6-phosphate transaminase, EC 2.6.1.16
   D-Fructose 6-phosphate + L-Glutamine → D-Glucosamine 6-phosphate + L-Glutamate  (cytosol)
   Genes: k141_81_80
   MetaNetX MNXR100107

39. Phosphoglucosamine mutase, EC 5.4.2.10
   D-Glucosamine 1-phosphate ⇌ D-Glucosamine 6-phosphate  (cytosol)
   Genes: k141_23_168 or k141_26_6
   Rhea 23424, 23425; KEGG R02060; MetaNetX MNXR102526

40. Glutamate racemase, EC 5.1.1.3
   D-Glutamate ⇌ L-Glutamate  (cytosol)
   Genes: k141_59_367
   Rhea 12813, 12814; KEGG R00260; MetaNetX MNXR100288

41. Mannose-1-phosphate guanylyltransferase (GDP), EC 2.7.7.22
   GDP + H+ + D-Mannose 1-phosphate → GDP-D-mannose + Phosphate  (cytosol)
   Genes: k141_73_59 or k141_81_123 or k141_81_90
   Rhea 12905, 12906; KEGG R00883; MetaNetX MNXR101376

42. Myo-inositol 1-phosphatase, EC 3.1.3.25
   H2O + 1D-myo-Inositol 1-phosphate → Myo-Inositol + Phosphate  (cytosol)
   Genes: k141_73_25
   Rhea 27670, 27671; KEGG R01185; MetaNetX MNXR101570

43. Undecaprenyl-diphosphatase
   H2O + Undecaprenyl diphosphate → H+ + Phosphate + Undecaprenyl phosphate  (cytosol)
   Genes: k141_103_387 or k141_67_7
   Rhea 17069, 17070; MetaNetX MNXR105042

44. Undecaprenyl-diphosphatase (periplasm)
   H2O + Undecaprenyl diphosphate → H+ + Phosphate + Undecaprenyl phosphate  (extracellular space)
   Genes: k141_103_387
   Rhea 17069, 17070; MetaNetX MNXR105042

Subsystem: Cell Envelope Biosynthesis